One subsystem of Rhodobacter_fbamdl_KBase_model (kbaseapps/FBAFileUtil), a genome-scale metabolic model of an organism or community that the file does not name: 3 reactions and 1 gene.
The model file names no subsystems; reactions are grouped by the subsystem or pathway that their identifiers have in BiGG, VMH, KEGG or MetaCyc, so a group may be only a fragment of its pathway.

1. Geranylgeranyl-diphosphate:geranylgeranyl-diphosphate, EC 2.5.1.32, 2.5.1.99
   2 Geranylgeranyl diphosphate → PPi + Prephytoene diphosphate  (cytosol_0)
   Genes: RSP_0270

2. prephytoene diphosphate:geranylgeranyl-diphosphate, EC 2.5.1.32
   Prephytoene diphosphate → Phytoene + PPi  (cytosol_0)
   Genes: RSP_0270

3. prephytoene diphosphate:geranylgeranyl-diphosphate, EC 2.5.1.32
   Prephytoene diphosphate → 15-cis-Phytoene + PPi  (cytosol_0)
   Genes: RSP_0270

Subsystem: Carotenoid biosynthesis